Butanoate metabolism in Escherichia coli KTE225
Subsystem of AGORA2 Escherichia coli KTE225, a genome-scale metabolic model of Escherichia coli KTE225, version 2.01. It holds 8 reactions and 9 genes.

1. (S)-3-Hydroxybutanoyl-coa[c] 3-epimerase, EC 5.1.2.3
   (S)-3-hydroxybutanoyl-CoA(4-) <-> (R)-3-hydroxybutanoyl-CoA(4-)  (cytosol)
   Genes: (A17O_RS21140 or A17O_RS05280) or (A17O_RS05280 or A17O_RS21140)

2. Acetyl-CoA:acetoacetyl-CoA transferase, reversible, EC 2.8.3.8
   Acetoacetyl-CoA + Acetate <-> Acetoacetate + Acetyl-CoA  (cytosol)
   Genes: (A17O_RS09160 or A17O_RS05860) and (A17O_RS05865 or A17O_RS09160)

3. Acetyl-CoA:butyrate-CoA transferase, reversible, EC 2.8.3.8
   Acetate + Butanoyl-CoA <-> Acetyl-CoA + Butyrate  (cytosol)
   Genes: (A17O_RS09160 or A17O_RS05865) and (A17O_RS09160 or A17O_RS05860)

4. glutaryl-CoA dehydrogenase, EC 1.3.8.6
   FAD + glutaryl-CoA(5-) + H+ -> crotonoyl-CoA(4-) + CO2 + FADH2  (cytosol)

5. acyl-CoA dehydrogenase (butanoyl-CoA), EC 1.3.8.1
   crotonoyl-CoA(4-) + H+ + NADH <-> Butanoyl-CoA + NAD+  (cytosol)
   Genes: A17O_RS16980

6. malate decarboxylating oxidoreductase (decarboxylating), EC 1.1.1.83
   D-Malate + NAD+ -> CO2 + NADH + Pyruvate  (cytosol)
   Genes: A17O_RS08645 and A17O_RS08645

7. succinate-semialdehyde dehydrogenase (NAD), reversible, EC 1.2.1.16, 1.2.1.24
   H2O + NAD+ + Succinic semialdehyde <-> 2 H+ + NADH + Succinate  (cytosol)
   Genes: A17O_RS10075

8. succinate-semialdehyde dehydrogenase (NADP), reversible, EC 1.2.1.16
   H2O + NADP+ + Succinic semialdehyde <-> 2 H+ + NADPH + Succinate  (cytosol)
   Genes: A17O_RS03835

Genes: A17O_RS21140, A17O_RS05280, A17O_RS09160, A17O_RS05860, A17O_RS05865, A17O_RS16980, A17O_RS08645, A17O_RS10075, A17O_RS03835